One subsystem of GCA_000828055.2 (dienerlab/2026_strain_course), a genome-scale metabolic model of an organism or community that the file does not name: 6 reactions and 4 genes.

- Nicotinate ribonucleotide + Dimethylbenzimidazole <-> H+ + Niacin + alpha-Ribazole 5'-phosphate in the cytosol. Nicotinate-nucleotide:dimethylbenzimidazole phospho-D-ribosyltransferase (EC 2.4.2.21), encoded by CP010523_2_1684 or CP010523_2_929.
- H2O + alpha-Ribazole 5'-phosphate -> Phosphate + alpha-Ribazole in the cytosol. alpha-ribazole 5-phosphate phosphatase (EC 3.1.3.73), encoded by CP010523_2_3694.
- alpha-Ribazole + Adenosylcobinamide-GDP <-> H+ + GMP + Calomide in the cytosol. Adenosylcobalamin 5'-phosphate synthase (EC 2.7.8.26), encoded by CP010523_2_1683.
- Nicotinate ribonucleotide + 5-hydroxybenzimidazole -> H+ + Niacin + N1-(5-Phospho-alpha-D-ribosyl)-5-hydroxybenzimidazole in the cytosol. Nicotinate-nucleotide 5-hydroxybenzimidazole phosphoribosyltransferase (EC 2.4.2.21), encoded by CP010523_2_1684 or CP010523_2_929.
- Adenosylcobinamide-GDP + N1-(5-Phospho-alpha-D-ribosyl)-5-hydroxybenzimidazole -> H+ + GMP + Coalpha-[alpha-(5-hydroxybenzimidazolyl)]-Cobeta-adenosylcobamide 5'-phosphate in the cytosol. adenosylcobinamide-GDP ribazoletransferase (EC 2.7.8.26), encoded by CP010523_2_1683.
- H2O + Coalpha-[alpha-(5-hydroxybenzimidazolyl)]-Cobeta-adenosylcobamide 5'-phosphate -> Phosphate + Coalpha-[alpha-(5-hydroxybenzimidazolyl)]-Cobeta-adenosylcobamide in the cytosol. adenosylcobalamin/?-ribazole phosphatase (EC 3.1.3.73), encoded by CP010523_2_3694.

Genes: CP010523_2_1684, CP010523_2_929, CP010523_2_3694, CP010523_2_1683

Subsystem: 5-hydroxybenzimidazolyl adenosylcobamide biosynthesis from adenosylcobinamide-GDP